Fatty acid metabolism - Oenanthe melanoleuca (Eastern black-eared wheatear) (part 1 of 2)
KEGG pathway oma01212
Organism: Oenanthe melanoleuca (Eastern black-eared wheatear) (Eukaryotes > Animals > Birds > Passeriformes)
Derived from the reference map by orthology, which does not show that the pathway is active here.
Class: Pathway map

Fatty acid biosynthesis, elongation (module M00083, complete in this genome):
1. Acetyl-[acyl-carrier protein] + Malonyl-[acyl-carrier protein] => Acetoacetyl-[acp]. Acetyl-[acyl-carrier protein] + Malonyl-[acyl-carrier protein] <=> Acetoacetyl-[acp] + CO2 + Acyl-carrier protein (R04355, EC 2.3.1.179, 2.3.1.85). Catalysed by fatty acid synthase, animal type: FASN (130260536); 3-oxoacyl-[acyl-carrier-protein] synthase II: OXSM (130249987).
2. Acetoacetyl-[acp] => (3R)-3-Hydroxybutanoyl-[acyl-carrier protein]. (3R)-3-Hydroxybutanoyl-[acyl-carrier protein] + NADP+ <=> Acetoacetyl-[acp] + NADPH + H+ (R04533, EC 2.3.1.85, 1.1.1.-). Catalysed by fatty acid synthase, animal type: FASN; carbonyl reductase 4 / 3-oxoacyl-[acyl-carrier protein] reductase beta subunit: CBR4 (130252180).
3. (3R)-3-Hydroxybutanoyl-[acyl-carrier protein] => But-2-enoyl-[acyl-carrier protein]. (3R)-3-Hydroxybutanoyl-[acyl-carrier protein] <=> But-2-enoyl-[acyl-carrier protein] + H2O (R04428, EC 2.3.1.85, 4.2.1.-). Catalysed by fatty acid synthase, animal type: FASN; 3-hydroxyacyl-thioester dehydratase, animal type: HTD2 (130258439).
4. But-2-enoyl-[acyl-carrier protein] => Butyryl-[acp]. Butyryl-[acp] + NADP+ <=> But-2-enoyl-[acyl-carrier protein] + NADPH + H+ (R04430, EC 2.3.1.85, 1.3.1.-). Catalysed by fatty acid synthase, animal type: FASN; mitochondrial enoyl-[acyl-carrier protein] reductase / trans-2-enoyl-CoA reductase: MECR (130262098).
5. Butyryl-[acp] + Malonyl-[acyl-carrier protein] => 3-Oxohexanoyl-[acp]. Butyryl-[acp] + Malonyl-[acyl-carrier protein] <=> 3-Oxohexanoyl-[acp] + CO2 + Acyl-carrier protein (R04952, EC 2.3.1.179, 2.3.1.85). Catalysed by fatty acid synthase, animal type: FASN; 3-oxoacyl-[acyl-carrier-protein] synthase II: OXSM.
6. 3-Oxohexanoyl-[acp] => (3R)-3-Hydroxyhexanoyl-[acyl-carrier protein]. (3R)-3-Hydroxyhexanoyl-[acyl-carrier protein] + NADP+ <=> 3-Oxohexanoyl-[acp] + NADPH + H+ (R04953, EC 2.3.1.85, 1.1.1.-). Catalysed by fatty acid synthase, animal type: FASN; carbonyl reductase 4 / 3-oxoacyl-[acyl-carrier protein] reductase beta subunit: CBR4.
7. (3R)-3-Hydroxyhexanoyl-[acyl-carrier protein] => trans-Hex-2-enoyl-[acp]. (3R)-3-Hydroxyhexanoyl-[acyl-carrier protein] <=> trans-Hex-2-enoyl-[acp] + H2O (R04954, EC 2.3.1.85, 4.2.1.-). Catalysed by fatty acid synthase, animal type: FASN; 3-hydroxyacyl-thioester dehydratase, animal type: HTD2.
8. trans-Hex-2-enoyl-[acp] => Hexanoyl-[acp]. Hexanoyl-[acp] + NADP+ <=> trans-Hex-2-enoyl-[acp] + NADPH + H+ (R04956, EC 2.3.1.85, 1.3.1.-). Catalysed by fatty acid synthase, animal type: FASN; mitochondrial enoyl-[acyl-carrier protein] reductase / trans-2-enoyl-CoA reductase: MECR.
9. Hexanoyl-[acp] + Malonyl-[acyl-carrier protein] => 3-Oxooctanoyl-[acp]. Hexanoyl-[acp] + Malonyl-[acyl-carrier protein] <=> 3-Oxooctanoyl-[acp] + CO2 + Acyl-carrier protein (R04957, EC 2.3.1.179, 2.3.1.85). Catalysed by fatty acid synthase, animal type: FASN; 3-oxoacyl-[acyl-carrier-protein] synthase II: OXSM.
10. 3-Oxooctanoyl-[acp] => (3R)-3-Hydroxyoctanoyl-[acyl-carrier protein]. (3R)-3-Hydroxyoctanoyl-[acyl-carrier protein] + NADP+ <=> 3-Oxooctanoyl-[acp] + NADPH + H+ (R04536, EC 2.3.1.85, 1.1.1.-). Catalysed by fatty acid synthase, animal type: FASN; carbonyl reductase 4 / 3-oxoacyl-[acyl-carrier protein] reductase beta subunit: CBR4.
11. (3R)-3-Hydroxyoctanoyl-[acyl-carrier protein] => trans-Oct-2-enoyl-[acp]. (3R)-3-Hydroxyoctanoyl-[acyl-carrier protein] <=> trans-Oct-2-enoyl-[acp] + H2O (R04537, EC 2.3.1.85, 4.2.1.-). Catalysed by fatty acid synthase, animal type: FASN; 3-hydroxyacyl-thioester dehydratase, animal type: HTD2.
12. trans-Oct-2-enoyl-[acp] => Octanoyl-[acp]. Octanoyl-[acp] + NADP+ <=> trans-Oct-2-enoyl-[acp] + NADPH + H+ (R04959, EC 2.3.1.85, 1.3.1.-). Catalysed by fatty acid synthase, animal type: FASN; mitochondrial enoyl-[acyl-carrier protein] reductase / trans-2-enoyl-CoA reductase: MECR.
13. Octanoyl-[acp] + Malonyl-[acyl-carrier protein] => 3-Oxodecanoyl-[acp]. Octanoyl-[acp] + Malonyl-[acyl-carrier protein] <=> 3-Oxodecanoyl-[acp] + CO2 + Acyl-carrier protein (R04960, EC 2.3.1.179, 2.3.1.85). Catalysed by fatty acid synthase, animal type: FASN; 3-oxoacyl-[acyl-carrier-protein] synthase II: OXSM.
14. 3-Oxodecanoyl-[acp] => (3R)-3-Hydroxydecanoyl-[acyl-carrier protein]. (3R)-3-Hydroxydecanoyl-[acyl-carrier protein] + NADP+ <=> 3-Oxodecanoyl-[acp] + NADPH (R04534, EC 2.3.1.85, 1.1.1.-). Catalysed by fatty acid synthase, animal type: FASN; carbonyl reductase 4 / 3-oxoacyl-[acyl-carrier protein] reductase beta subunit: CBR4.
15. (3R)-3-Hydroxydecanoyl-[acyl-carrier protein] => trans-Dec-2-enoyl-[acp]. (3R)-3-Hydroxydecanoyl-[acyl-carrier protein] <=> trans-Dec-2-enoyl-[acp] + H2O (R04535, EC 2.3.1.85, 4.2.1.-). Catalysed by fatty acid synthase, animal type: FASN; 3-hydroxyacyl-thioester dehydratase, animal type: HTD2.
16. trans-Dec-2-enoyl-[acp] => Decanoyl-[acp]. Decanoyl-[acp] + NADP+ <=> trans-Dec-2-enoyl-[acp] + NADPH + H+ (R04962, EC 2.3.1.85, 1.3.1.-). Catalysed by fatty acid synthase, animal type: FASN; mitochondrial enoyl-[acyl-carrier protein] reductase / trans-2-enoyl-CoA reductase: MECR.
17. Decanoyl-[acp] + Malonyl-[acyl-carrier protein] => 3-Oxododecanoyl-[acp]. Decanoyl-[acp] + Malonyl-[acyl-carrier protein] <=> 3-Oxododecanoyl-[acp] + CO2 + Acyl-carrier protein (R04963, EC 2.3.1.179, 2.3.1.85). Catalysed by fatty acid synthase, animal type: FASN; 3-oxoacyl-[acyl-carrier-protein] synthase II: OXSM.
18. 3-Oxododecanoyl-[acp] => (3R)-3-Hydroxydodecanoyl-[acyl-carrier protein]. (3R)-3-Hydroxydodecanoyl-[acyl-carrier protein] + NADP+ <=> 3-Oxododecanoyl-[acp] + NADPH + H+ (R04964, EC 2.3.1.85, 1.1.1.-). Catalysed by fatty acid synthase, animal type: FASN; carbonyl reductase 4 / 3-oxoacyl-[acyl-carrier protein] reductase beta subunit: CBR4.
19. (3R)-3-Hydroxydodecanoyl-[acyl-carrier protein] => trans-Dodec-2-enoyl-[acp]. (3R)-3-Hydroxydodecanoyl-[acyl-carrier protein] <=> trans-Dodec-2-enoyl-[acp] + H2O (R04965, EC 2.3.1.85, 4.2.1.-). Catalysed by fatty acid synthase, animal type: FASN; 3-hydroxyacyl-thioester dehydratase, animal type: HTD2.
20. trans-Dodec-2-enoyl-[acp] => Dodecanoyl-[acyl-carrier protein]. Dodecanoyl-[acyl-carrier protein] + NADP+ <=> trans-Dodec-2-enoyl-[acp] + NADPH + H+ (R04725, EC 2.3.1.85, 1.3.1.-). Catalysed by fatty acid synthase, animal type: FASN; mitochondrial enoyl-[acyl-carrier protein] reductase / trans-2-enoyl-CoA reductase: MECR.
21. Dodecanoyl-[acyl-carrier protein] + Malonyl-[acyl-carrier protein] => 3-Oxotetradecanoyl-[acp]. Dodecanoyl-[acyl-carrier protein] + Malonyl-[acyl-carrier protein] <=> 3-Oxotetradecanoyl-[acp] + CO2 + Acyl-carrier protein (R04726, EC 2.3.1.179, 2.3.1.85). Catalysed by fatty acid synthase, animal type: FASN; 3-oxoacyl-[acyl-carrier-protein] synthase II: OXSM.
22. 3-Oxotetradecanoyl-[acp] => (3R)-3-Hydroxytetradecanoyl-[acyl-carrier protein]. (3R)-3-Hydroxytetradecanoyl-[acyl-carrier protein] + NADP+ <=> 3-Oxotetradecanoyl-[acp] + NADPH + H+ (R04566, EC 2.3.1.85, 1.1.1.-). Catalysed by fatty acid synthase, animal type: FASN; carbonyl reductase 4 / 3-oxoacyl-[acyl-carrier protein] reductase beta subunit: CBR4.
23. (3R)-3-Hydroxytetradecanoyl-[acyl-carrier protein] => trans-Tetradec-2-enoyl-[acp]. (3R)-3-Hydroxytetradecanoyl-[acyl-carrier protein] <=> trans-Tetradec-2-enoyl-[acp] + H2O (R04568, EC 2.3.1.85, 4.2.1.-). Catalysed by fatty acid synthase, animal type: FASN; 3-hydroxyacyl-thioester dehydratase, animal type: HTD2.
24. trans-Tetradec-2-enoyl-[acp] => Tetradecanoyl-[acp]. Tetradecanoyl-[acp] + NADP+ <=> trans-Tetradec-2-enoyl-[acp] + NADPH + H+ (R04967, EC 2.3.1.85, 1.3.1.-). Catalysed by fatty acid synthase, animal type: FASN; mitochondrial enoyl-[acyl-carrier protein] reductase / trans-2-enoyl-CoA reductase: MECR.
25. Tetradecanoyl-[acp] + Malonyl-[acyl-carrier protein] => 3-Oxohexadecanoyl-[acp]. Tetradecanoyl-[acp] + Malonyl-[acyl-carrier protein] <=> 3-Oxohexadecanoyl-[acp] + CO2 + Acyl-carrier protein (R04968, EC 2.3.1.179, 2.3.1.85). Catalysed by fatty acid synthase, animal type: FASN; 3-oxoacyl-[acyl-carrier-protein] synthase II: OXSM.
26. 3-Oxohexadecanoyl-[acp] => (3R)-3-Hydroxypalmitoyl-[acyl-carrier protein]. (3R)-3-Hydroxypalmitoyl-[acyl-carrier protein] + NADP+ <=> 3-Oxohexadecanoyl-[acp] + NADPH + H+ (R04543, EC 2.3.1.85, 1.1.1.-). Catalysed by fatty acid synthase, animal type: FASN; carbonyl reductase 4 / 3-oxoacyl-[acyl-carrier protein] reductase beta subunit: CBR4.
27. (3R)-3-Hydroxypalmitoyl-[acyl-carrier protein] => trans-Hexadec-2-enoyl-[acp]. (3R)-3-Hydroxypalmitoyl-[acyl-carrier protein] <=> trans-Hexadec-2-enoyl-[acp] + H2O (R04544, EC 2.3.1.85, 4.2.1.-). Catalysed by fatty acid synthase, animal type: FASN; 3-hydroxyacyl-thioester dehydratase, animal type: HTD2.
28. trans-Hexadec-2-enoyl-[acp] => Hexadecanoyl-[acp]. Hexadecanoyl-[acp] + NADP+ <=> trans-Hexadec-2-enoyl-[acp] + NADPH + H+ (R04970, EC 2.3.1.85, 1.3.1.-). Catalysed by fatty acid synthase, animal type: FASN; mitochondrial enoyl-[acyl-carrier protein] reductase / trans-2-enoyl-CoA reductase: MECR.

beta-Oxidation (module M00087, complete in this genome):
1. Palmitoyl-CoA => trans-Hexadec-2-enoyl-CoA. Palmitoyl-CoA + FAD <=> trans-Hexadec-2-enoyl-CoA + FADH2 (R01279, EC 1.3.3.6, 1.3.8.7, 1.3.8.8). Catalysed by acyl-CoA oxidase: ACOX3 (130252192), ACOX1 (130260432); acyl-CoA dehydrogenase: ACADM (130256215); long-chain-acyl-CoA dehydrogenase: ACADL (130255550).
2. trans-Hexadec-2-enoyl-CoA <=> (S)-3-Hydroxyhexadecanoyl-CoA. (S)-3-Hydroxyhexadecanoyl-CoA <=> trans-Hexadec-2-enoyl-CoA + H2O (R04738, EC 4.2.1.17). Catalysed by enoyl-CoA hydratase: ECHS1 (130255158); enoyl-CoA hydratase / 3-hydroxyacyl-CoA dehydrogenase / 3,2-trans-enoyl-CoA isomerase: EHHADH (130256565); enoyl-CoA hydratase / long-chain 3-hydroxyacyl-CoA dehydrogenase: HADHA (130251910).
3. (S)-3-Hydroxyhexadecanoyl-CoA <=> 3-Oxopalmitoyl-CoA. (S)-3-Hydroxyhexadecanoyl-CoA + NAD+ <=> 3-Oxopalmitoyl-CoA + NADH + H+ (R04737, EC 1.1.1.211, 1.1.1.35). Catalysed by 3-hydroxyacyl-CoA dehydrogenase: HADH (130252145); enoyl-CoA hydratase / 3-hydroxyacyl-CoA dehydrogenase / 3,2-trans-enoyl-CoA isomerase: EHHADH; enoyl-CoA hydratase / long-chain 3-hydroxyacyl-CoA dehydrogenase: HADHA.
4. 3-Oxopalmitoyl-CoA <=> Tetradecanoyl-CoA + Acetyl-CoA. Tetradecanoyl-CoA + Acetyl-CoA <=> CoA + 3-Oxopalmitoyl-CoA (R03991, EC 2.3.1.16). Catalysed by acetyl-CoA acyltransferase 2: ACAA2 (130265225); acetyl-CoA acyltransferase: HADHB (130251911); acetyl-CoA acyltransferase 1: ACAA1 (130249977).
5. Tetradecanoyl-CoA => trans-Tetradec-2-enoyl-CoA. Tetradecanoyl-CoA + FAD <=> trans-Tetradec-2-enoyl-CoA + FADH2 (R03990, EC 1.3.3.6, 1.3.8.7, 1.3.8.8). Catalysed by acyl-CoA oxidase: ACOX3, ACOX1; acyl-CoA dehydrogenase: ACADM; long-chain-acyl-CoA dehydrogenase: ACADL.
6. trans-Tetradec-2-enoyl-CoA <=> (S)-3-Hydroxytetradecanoyl-CoA. (S)-3-Hydroxytetradecanoyl-CoA <=> trans-Tetradec-2-enoyl-CoA + H2O (R04740, EC 4.2.1.17). Catalysed by enoyl-CoA hydratase: ECHS1; enoyl-CoA hydratase / 3-hydroxyacyl-CoA dehydrogenase / 3,2-trans-enoyl-CoA isomerase: EHHADH; enoyl-CoA hydratase / long-chain 3-hydroxyacyl-CoA dehydrogenase: HADHA.
7. (S)-3-Hydroxytetradecanoyl-CoA <=> 3-Oxotetradecanoyl-CoA. (S)-3-Hydroxytetradecanoyl-CoA + NAD+ <=> 3-Oxotetradecanoyl-CoA + NADH (R04739, EC 1.1.1.211, 1.1.1.35). Catalysed by 3-hydroxyacyl-CoA dehydrogenase: HADH; enoyl-CoA hydratase / 3-hydroxyacyl-CoA dehydrogenase / 3,2-trans-enoyl-CoA isomerase: EHHADH; enoyl-CoA hydratase / long-chain 3-hydroxyacyl-CoA dehydrogenase: HADHA.
8. 3-Oxotetradecanoyl-CoA <=> Lauroyl-CoA + Acetyl-CoA. Lauroyl-CoA + Acetyl-CoA <=> CoA + 3-Oxotetradecanoyl-CoA (R03858, EC 2.3.1.16). Catalysed by acetyl-CoA acyltransferase 2: ACAA2; acetyl-CoA acyltransferase: HADHB; acetyl-CoA acyltransferase 1: ACAA1.
9. Lauroyl-CoA => 2-trans-Dodecenoyl-CoA. Lauroyl-CoA + FAD <=> 2-trans-Dodecenoyl-CoA + FADH2 (R03857, EC 1.3.3.6, 1.3.8.7, 1.3.8.8). Catalysed by acyl-CoA oxidase: ACOX3, ACOX1; acyl-CoA dehydrogenase: ACADM; long-chain-acyl-CoA dehydrogenase: ACADL.
10. 2-trans-Dodecenoyl-CoA <=> (S)-3-Hydroxydodecanoyl-CoA. (S)-3-Hydroxydodecanoyl-CoA <=> 2-trans-Dodecenoyl-CoA + H2O (R04170, EC 4.2.1.17). Catalysed by enoyl-CoA hydratase: ECHS1; enoyl-CoA hydratase / 3-hydroxyacyl-CoA dehydrogenase / 3,2-trans-enoyl-CoA isomerase: EHHADH; enoyl-CoA hydratase / long-chain 3-hydroxyacyl-CoA dehydrogenase: HADHA.
11. (S)-3-Hydroxydodecanoyl-CoA <=> 3-Oxododecanoyl-CoA. (S)-3-Hydroxydodecanoyl-CoA + NAD+ <=> 3-Oxododecanoyl-CoA + NADH + H+ (R04741, EC 1.1.1.211, 1.1.1.35). Catalysed by 3-hydroxyacyl-CoA dehydrogenase: HADH; enoyl-CoA hydratase / 3-hydroxyacyl-CoA dehydrogenase / 3,2-trans-enoyl-CoA isomerase: EHHADH; enoyl-CoA hydratase / long-chain 3-hydroxyacyl-CoA dehydrogenase: HADHA.
12. 3-Oxododecanoyl-CoA <=> Decanoyl-CoA + Acetyl-CoA. Decanoyl-CoA + Acetyl-CoA <=> CoA + 3-Oxododecanoyl-CoA (R04742, EC 2.3.1.16). Catalysed by acetyl-CoA acyltransferase 2: ACAA2; acetyl-CoA acyltransferase: HADHB; acetyl-CoA acyltransferase 1: ACAA1.
13. Decanoyl-CoA => trans-Dec-2-enoyl-CoA. Decanoyl-CoA + FAD <=> trans-Dec-2-enoyl-CoA + FADH2 (R04754, EC 1.3.3.6, 1.3.8.7, 1.3.8.8). Catalysed by acyl-CoA oxidase: ACOX3, ACOX1; acyl-CoA dehydrogenase: ACADM; long-chain-acyl-CoA dehydrogenase: ACADL.
14. trans-Dec-2-enoyl-CoA <=> (S)-Hydroxydecanoyl-CoA. (S)-Hydroxydecanoyl-CoA <=> trans-Dec-2-enoyl-CoA + H2O (R04744, EC 4.2.1.17). Catalysed by enoyl-CoA hydratase: ECHS1; enoyl-CoA hydratase / 3-hydroxyacyl-CoA dehydrogenase / 3,2-trans-enoyl-CoA isomerase: EHHADH; enoyl-CoA hydratase / long-chain 3-hydroxyacyl-CoA dehydrogenase: HADHA.
15. (S)-Hydroxydecanoyl-CoA <=> 3-Oxodecanoyl-CoA. (S)-Hydroxydecanoyl-CoA + NAD+ <=> 3-Oxodecanoyl-CoA + NADH + H+ (R04743, EC 1.1.1.211, 1.1.1.35). Catalysed by 3-hydroxyacyl-CoA dehydrogenase: HADH; enoyl-CoA hydratase / 3-hydroxyacyl-CoA dehydrogenase / 3,2-trans-enoyl-CoA isomerase: EHHADH; enoyl-CoA hydratase / long-chain 3-hydroxyacyl-CoA dehydrogenase: HADHA.
16. 3-Oxodecanoyl-CoA <=> Octanoyl-CoA + Acetyl-CoA. Octanoyl-CoA + Acetyl-CoA <=> CoA + 3-Oxodecanoyl-CoA (R03778, EC 2.3.1.16). Catalysed by acetyl-CoA acyltransferase 2: ACAA2; acetyl-CoA acyltransferase: HADHB; acetyl-CoA acyltransferase 1: ACAA1.
17. Octanoyl-CoA => trans-Oct-2-enoyl-CoA. Octanoyl-CoA + FAD <=> trans-Oct-2-enoyl-CoA + FADH2 (R03777, EC 1.3.3.6, 1.3.8.7, 1.3.8.8). Catalysed by acyl-CoA oxidase: ACOX3, ACOX1; acyl-CoA dehydrogenase: ACADM; long-chain-acyl-CoA dehydrogenase: ACADL.
18. trans-Oct-2-enoyl-CoA <=> (S)-3-Hydroxyoctanoyl-CoA. (S)-3-Hydroxyoctanoyl-CoA <=> trans-Oct-2-enoyl-CoA + H2O (R04746, EC 4.2.1.17). Catalysed by enoyl-CoA hydratase: ECHS1; enoyl-CoA hydratase / 3-hydroxyacyl-CoA dehydrogenase / 3,2-trans-enoyl-CoA isomerase: EHHADH; enoyl-CoA hydratase / long-chain 3-hydroxyacyl-CoA dehydrogenase: HADHA.
19. (S)-3-Hydroxyoctanoyl-CoA <=> 3-Oxooctanoyl-CoA. (S)-3-Hydroxyoctanoyl-CoA + NAD+ <=> 3-Oxooctanoyl-CoA + NADH + H+ (R04745, EC 1.1.1.211, 1.1.1.35). Catalysed by 3-hydroxyacyl-CoA dehydrogenase: HADH; enoyl-CoA hydratase / 3-hydroxyacyl-CoA dehydrogenase / 3,2-trans-enoyl-CoA isomerase: EHHADH; enoyl-CoA hydratase / long-chain 3-hydroxyacyl-CoA dehydrogenase: HADHA.
20. 3-Oxooctanoyl-CoA <=> Hexanoyl-CoA + Acetyl-CoA. Hexanoyl-CoA + Acetyl-CoA <=> CoA + 3-Oxooctanoyl-CoA (R04747, EC 2.3.1.16). Catalysed by acetyl-CoA acyltransferase 2: ACAA2; acetyl-CoA acyltransferase: HADHB; acetyl-CoA acyltransferase 1: ACAA1.
21. Hexanoyl-CoA => trans-Hex-2-enoyl-CoA. Hexanoyl-CoA + FAD <=> trans-Hex-2-enoyl-CoA + FADH2 (R04751, EC 1.3.3.6, 1.3.8.1, 1.3.8.5, 1.3.8.7, 1.3.8.8). Catalysed by acyl-CoA oxidase: ACOX3, ACOX1; butyryl-CoA dehydrogenase: ACADS (130259833); acyl-CoA dehydrogenase: ACADM; long-chain-acyl-CoA dehydrogenase: ACADL; short-chain 2-methylacyl-CoA dehydrogenase: ACADSB (130255022).
22. trans-Hex-2-enoyl-CoA <=> (S)-Hydroxyhexanoyl-CoA. (S)-Hydroxyhexanoyl-CoA <=> trans-Hex-2-enoyl-CoA + H2O (R04749, EC 4.2.1.17). Catalysed by enoyl-CoA hydratase: ECHS1; enoyl-CoA hydratase / 3-hydroxyacyl-CoA dehydrogenase / 3,2-trans-enoyl-CoA isomerase: EHHADH; enoyl-CoA hydratase / long-chain 3-hydroxyacyl-CoA dehydrogenase: HADHA.
23. (S)-Hydroxyhexanoyl-CoA <=> 3-Oxohexanoyl-CoA. (S)-Hydroxyhexanoyl-CoA + NAD+ <=> 3-Oxohexanoyl-CoA + NADH + H+ (R04748, EC 1.1.1.211, 1.1.1.35). Catalysed by 3-hydroxyacyl-CoA dehydrogenase: HADH; enoyl-CoA hydratase / 3-hydroxyacyl-CoA dehydrogenase / 3,2-trans-enoyl-CoA isomerase: EHHADH; enoyl-CoA hydratase / long-chain 3-hydroxyacyl-CoA dehydrogenase: HADHA.
24. 3-Oxohexanoyl-CoA <=> Butanoyl-CoA + Acetyl-CoA. Acetyl-CoA + Butanoyl-CoA <=> CoA + 3-Oxohexanoyl-CoA (R01177, EC 2.3.1.16, 2.3.1.9). Catalysed by acetyl-CoA C-acetyltransferase: ACAT2 (130251176), ACAT1 (130253671); acetyl-CoA acyltransferase 2: ACAA2; acetyl-CoA acyltransferase: HADHB; acetyl-CoA acyltransferase 1: ACAA1.
